One subsystem of AGORA2 Enterococcus faecium UAA720, a genome-scale metabolic model of Enterococcus faecium UAA720, version 2.01: 3 reactions and 2 genes.

reaction | equation | compartment | EC | gene rule | PMID
lacaldehyde reductase (S-propane-1,2-diol forming) | proton + (S)-lactaldehyde + Nicotinamide adenine dinucleotide - reduced <-> (S)-propane-1,2-diol + Nicotinamide adenine dinucleotide | cytosol | 1.1.1.77 | SK9_RS05325 | -
tartronate semialdehyde reductase irreversible | 2-Hydroxy-3-oxopropanoate + proton + Nicotinamide adenine dinucleotide - reduced -> D-glycerate + Nicotinamide adenine dinucleotide | cytosol | - | SK9_RS15135 | -
tartronate semialdehyde reductase, NADP | 2-Hydroxy-3-oxopropanoate + proton + Nicotinamide adenine dinucleotide phosphate - reduced <-> D-glycerate + Nicotinamide adenine dinucleotide phosphate | cytosol | 1.1.1.60 | SK9_RS15135 | -

Subsystem: Glyoxylate and dicarboxylate metabolism